Organism: Saccharomyces cerevisiae S288C
Source: YMDB

Reactions of these enzymes among the pathway's metabolites
1. PA(10:0/15:1(9Z)) + Hydrogen Ion + Cytidine triphosphate => Pyrophosphate + CDP-DG(10:0/15:1(9Z)); enzyme: Phosphatidate cytidylyltransferase (CDS1), Phosphatidate cytidylyltransferase, mitochondrial (TAM41)
2. CDP-DG(10:0/15:1(9Z)) + Glycerol 3-phosphate => PGP(16:0/16:0) + Hydrogen Ion + Cytidine monophosphate; enzyme: CDP-diacylglycerol--glycerol-3-phosphate 3-phosphatidyltransferase (PGS1)
3. PGP(16:0/16:0) + water => phosphate + PG(16:0/16:0); enzyme: Phosphatidylglycerophosphatase GEP4, mitochondrial (GEP4)
4. PG(16:0/16:0) + CDP-DG(15:1(9Z)/26:0) => Cytidine monophosphate + Hydrogen Ion + CL(10:0/15:1(9Z)/15:1(9Z)/26:0); enzyme: Cardiolipin synthase (CRD1)
5. CL(10:0/15:1(9Z)/15:1(9Z)/26:0) => 1-MLCL(0:0/10:0/15:1(9Z)/15:1(9Z)); enzyme: Cld1p (N1P9W4)
6. 2-MLCL(10:0/15:1(9Z)/15:1(9Z)/0:0) => CL(10:0/15:1(9Z)/15:1(9Z)/26:0); enzyme: Taz1p (N1NWI7)

Proteins
Probable 1-acyl-sn-glycerol-3-phosphate acyltransferase (SLC1, YDL052C, P33333); Glycerol-3-phosphate O-acyltransferase 1 (GPT1, YBL011W, P32784); Glycerol-3-phosphate O-acyltransferase 2 (GPT2, YKR067W, P36148); Lysophospholipid acyltransferase (ALE1, YOR175C, Q08548); CDP-diacylglycerol--glycerol-3-phosphate 3-phosphatidyltransferase (PGS1, YCL004W, P25578); Phosphatidate cytidylyltransferase (CDS1, YBR029C, P38221); Cardiolipin synthase (CRD1, YDL142C, Q07560); Lipase 5 (TGL5, YOR081C, Q12043); Lipase 4 (TGL4, YKR089C, P36165); Phosphatidylglycerophosphatase GEP4, mitochondrial (GEP4, YHR100C, P38812); Taz1p (N1NWI7); Cld1p (N1P9W4); Mitochondrial distribution and morphology protein 35 (MDM35, YKL053C-A, O60200); Mitochondrial distribution and morphology protein 10 (MDM10, YAL010C, P18409); Maintenance of mitochondrial morphology protein 1 (MMM1, YLL006W, P41800); Mitochondrial distribution and morphology protein 34 (MDM34, YGL219C, P53083); Phosphatidate cytidylyltransferase, mitochondrial (TAM41, YGR046W, P53230); Protein UPS1, mitochondrial (UPS1, YLR193C, Q05776); Lysophosphatidic acid:oleoyl-CoA acyltransferase 1 (LOA1, YPR139C, Q06508); Mitochondrial distribution and morphology protein 12 (MDM12, YOL009C, Q92328)

Metabolites
Coenzyme A; Glycerol 3-phosphate; Pyrophosphate; LPA(16:0/0:0); Cytidine triphosphate; Palmityl-CoA; Dihydroxyacetone phosphate; Cytidine monophosphate; NADPH; NADP; hexadec-2-enoyl-CoA; palmitoyl-CoA; hydron; water; phosphate; PA(16:0/16:1(9Z)); CL(10:0/15:1(9Z)/15:1(9Z)/26:0); 1-MLCL(0:0/10:0/15:1(9Z)/15:1(9Z)); 2-MLCL(10:0/15:1(9Z)/15:1(9Z)/0:0); CDP-DG(10:0/15:1(9Z)); CDP-DG(15:1(9Z)/26:0); PA(10:0/15:1(9Z)); PGP(16:0/16:0); PG(16:0/16:0); Glycerone phosphate

Pathway: Cardiolipin Biosynthesis CL(10:0/15:1(9Z)/15:1(9Z)/26:0) (PW005057)